NAD metabolism in Enterococcus faecalis B4163
Subsystem of AGORA2 Enterococcus faecalis B4163, a genome-scale metabolic model of Enterococcus faecalis B4163, version 2.01. It holds 11 reactions and 9 genes.

1. NAD Kinase, EC 2.7.1.23
   ATP + NAD+ => ADP + H+ + NADP+  (cytosol)
   Genes: SQA_RS17435
   Rhea 18632; KEGG R00104; MetaNetX MNXR101882

2. NAD kinase (dTTP), EC 2.7.1.23
   dTTP + NAD+ => dTDP + H+ + NADP+  (cytosol)
   Genes: SQA_RS17435
   MetaNetX MNXR94325

3. NADH peroxidase
   Hydrogen peroxide + H+ + NADH => 2 H2O + NAD+  (cytosol)
   Genes: SQA_RS14325

4. Purine-Nucleoside Phosphorylase, EC 2.4.2.-, 2.4.2.1
   phosphate + N-Ribosylnicotinamide <=> H+ + Nicotinamide + alpha-D-Ribose 1-phosphate  (cytosol)
   Genes: (SQA_RS06600 or SQA_RS06595) or SQA_RS06595
   KEGG R02294; MetaNetX MNXR103048

5. nicotinamidase, EC 3.5.1.19
   H2O + Nicotinamide => Nicotinate + Ammonium  (cytosol)
   Genes: SQA_RS05275
   MetaNetX MNXR83458

6. NAPRTase, EC 2.4.2.11
   H+ + Nicotinate + 5-Phospho-alpha-D-ribose 1-diphosphate => Nicotinate D-ribonucleotide + Diphosphate  (cytosol)
   Genes: SQA_RS17235
   MetaNetX MNXR101910

7. Nicotinate-Nucleotide Adenylyltransferase, EC 2.7.7.1, 2.7.7.18
   ATP + H+ + Nicotinate D-ribonucleotide => Deamino-NAD+ + Diphosphate  (cytosol)
   Genes: 1157402.3.3057_4.peg
   Rhea 22863; KEGG R03005; MetaNetX MNXR101978

8. NAD synthase (nh3), EC 6.3.1.5, 6.3.5.1
   ATP + Deamino-NAD+ + Ammonium => AMP + H+ + NAD+ + Diphosphate  (cytosol)
   Genes: 1157402.3.2828.peg
   Rhea 21191; KEGG R00189; MetaNetX MNXR101897

9. Nicotinate-nucleotide dimethylbenzimidazole phosphoribosyltransferase, EC 2.4.2.21
   5,6-Dimethylbenzimidazole + Nicotinate D-ribonucleotide => N1-(5-Phospho-alpha-D-ribosyl)-5,6-dimethylbenzimidazole + H+ + Nicotinate  (cytosol)
   MetaNetX MNXR3837

10. nucleotide phosphatase, EC 2.4.2.1
   H+ + Nicotinate + alpha-D-Ribose 1-phosphate <=> Nicotinate D-ribonucleoside + phosphate  (cytosol)
   Genes: SQA_RS06595 or SQA_RS06600
   MetaNetX MNXR3856

11. Nicotinate D-Ribonucleotide Phosphohydrolase, EC 3.1.3.-, 3.1.3.5
   H2O + Nicotinate D-ribonucleotide => Nicotinate D-ribonucleoside + phosphate  (cytosol)
   Genes: SQA_RS06215
   Rhea 30938; KEGG R03346; MetaNetX MNXR102027

Genes: SQA_RS17435, 1157402.3.2828.peg, SQA_RS17235, SQA_RS05275, 1157402.3.3057_4.peg, SQA_RS06595, SQA_RS06600, SQA_RS14325, SQA_RS06215